Porphyrin and chlorophyll metabolism in Saccharomyces cerevisiae S288C
Subsystem of Model Exported from COBRA Toolbox (hongzhonglu/yeast_GEM_multi_omics_analysis), a genome-scale metabolic model of Saccharomyces cerevisiae S288C. It holds 12 reactions and 15 genes.

1. 5-aminolevulinate synthase (r_0081)
   H+ + L-glycine + succinyl-CoA → 5-aminolevulinate + CO2 + CoA  (cytoplasm)
   Genes: HEM1 [YDR232W]

2. porphobilinogen synthase (r_0935)
   2 5-aminolevulinate → H+ + 2 H2O + porphobilinogen  (cytoplasm)
   Genes: HEM2 [YGL040C]

3. hydroxymethylbilane synthase (r_0557)
   H2O + 4 porphobilinogen → 4 ammonium + preuroporphyrinogen  (cytoplasm)
   Genes: HEM3 [YDL205C]

4. uroporphyrinogen-III synthase (r_1083)
   preuroporphyrinogen → H2O + uroporphyrinogen III  (cytoplasm)
   Genes: HEM4 [YOR278W]

5. uroporphyrinogen decarboxylase (uroporphyrinogen III) (r_1081)
   4 H+ + uroporphyrinogen III → 4 CO2 + coproporphyrinogen III  (cytoplasm)
   Genes: HEM12 [YDR047W]

6. coproporphyrinogen oxidase (O2 required) (r_0304)
   coproporphyrinogen III + 2 H+ + oxygen → 2 CO2 + 2 H2O + protoporphyrinogen  (cytoplasm)
   Genes: HEM13 [YDR044W]

7. protoporphyrinogen oxidase (r_0942)
   3 oxygen + 2 protoporphyrinogen → 6 H2O + 2 protoporphyrin  (cytoplasm)
   Genes: HEM14 [YER014W]

8. ferrochelatase (r_0436)
   iron(2+) + protoporphyrin → ferroheme b + 2 H+  (cytoplasm)
   Genes: HEM15 [YOR176W]

9. Heme O synthase (r_0531)
   farnesyl diphosphate + ferroheme b + H2O → diphosphate + heme o  (cytoplasm)
   Genes: COX10 [YPL172C]

10. heme O monooxygenase (r_0530)
   heme o + NADH + oxygen → H2O + heme a + NAD  (cytoplasm)
   Genes: COX15 [YER141W] or (ARH1 [YDR376W] and YAH1 [YPL252C])

11. Cytochrome c apocytochrome-c-lyase (r_4152)
   Cytochrome c ⇌ ferroheme b + Apocytochrome c  (cytoplasm)
   Genes: CYC3 [YAL039C] or CYT2 [YKL087C]
   Note: added after new annotation (PR #142) | MetaNetX ID curated (PR #220)

12. Fe(II):NADP+ oxidoreductase (r_4276)
   NADPH + 2 iron(3+) ⇌ H+ + 2 iron(2+) + NADP(+)  (cytoplasm)
   Genes: FRE6 [YLL051C]
   Note: added after new annotation (PR #142)

Genes: HEM1, HEM13, HEM15, COX15, ARH1, YAH1, COX10, HEM3, HEM2, HEM14, HEM12, HEM4, CYC3, CYT2, FRE6